One subsystem of bin66.mdl (vicru93/Community-scale-metabolic-modelling-in-AD), a genome-scale metabolic model of an organism or community that the file does not name: 9 reactions and 7 genes.
The model file names no subsystems; reactions are grouped by the subsystem or pathway that their identifiers have in BiGG, VMH, KEGG or MetaCyc, so a group may be only a fragment of its pathway.

1. D-ribulose 5-phosphate formate-lyase (L-3,4-dihydroxybutan-2-one 4-phosphate-forming), EC 4.1.99.12
   D-Ribulose5-phosphate -> Formate + H+ + 3-4-dihydroxy-2-butanone4-phosphate  (cytosol)
   Genes: bin66.fa_assembly.RAST.CDS.1542

2. 5-amino-6-(D-ribitylamino)uracil butanedionetransferase, EC 2.5.1.78
   4--1-D-Ribitylamino-5-aminouracil + 3-4-dihydroxy-2-butanone4-phosphate -> 2 H2O + Phosphate + H+ + 6-7-Dimethyl-8--1-D-ribityllumazine  (cytosol)
   Genes: bin66.fa_assembly.RAST.CDS.1543 and bin66.fa_assembly.RAST.CDS.1543_mRNA

3. 6,7-Dimethyl-8-(1-D-ribityl)lumazine:6,7-dimethyl-8-(1-D-ribityl)lumazine 2,3-butanediyltransferase, EC 2.5.1.9
   H+ + 2 6-7-Dimethyl-8--1-D-ribityllumazine -> Riboflavin + 4--1-D-Ribitylamino-5-aminouracil  (cytosol)
   Genes: bin66.fa_assembly.RAST.CDS.379_mRNA and bin66.fa_assembly.RAST.CDS.379

4. ATP:riboflavin 5'-phosphotransferase, EC 2.7.1.26
   ATP + Riboflavin <-> ADP + FMN + H+  (cytosol)
   Genes: bin66.fa_assembly.RAST.CDS.1584

5. ATP:FMN adenylyltransferase, EC 2.7.7.2
   ATP + FMN -> PPi + FAD  (cytosol)
   Genes: bin66.fa_assembly.RAST.CDS.1584

6. GTP 7,8-8,9-dihydrolase (diphosphate-forming), EC 3.5.4.25
   3 H2O + GTP -> PPi + Formate + 3 H+ + 2,5-Diamino-6-(5'-phosphoribosylamino)-4-pyrimidineone  (cytosol)
   Genes: bin66.fa_assembly.RAST.CDS.1542

7. 2,5-Diamino-6-hydroxy-4-(5-phosphoribosylamino)-pyrimidine 2-aminohydrolase, EC 3.5.4.26
   H2O + H+ + 2,5-Diamino-6-(5'-phosphoribosylamino)-4-pyrimidineone -> NH3 + 5-Amino-6--5-phosphoribosylaminouracil  (cytosol)
   Genes: bin66.fa_assembly.RAST.CDS.933

8. 5-amino-6-(5-phosphoribitylamino)uracil:NADP+ 1'-oxidoreductase, EC 1.1.1.193
   NADP + 5-Amino-6--5-phosphoribitylaminouracil <-> NADPH + H+ + 5-Amino-6--5-phosphoribosylaminouracil  (cytosol)
   Genes: bin66.fa_assembly.RAST.CDS.933

9. 2,5-diamino-6-ribitylamino-4(3H)-pyrimidinone 5'-phosphate deaminase, EC 3.5.4.-
   H2O + H+ + 2,5-diamino-6-ribitylamino-4(3H)-pyrimidinone 5'-phosphate -> NH3 + 5-Amino-6--5-phosphoribitylaminouracil  (cytosol)
   Genes: bin66.fa_assembly.RAST.CDS.933

Subsystem: Riboflavin metabolism